bg11-EX_photon_e:478.046-control_1h_30Context_Model (extrevaro/e-merlin): Glyoxylate and dicarboxylate metabolism
Organism: an organism or community that the file does not name
3 reactions and 3 genes.
The model file names no subsystems; reactions are grouped by the subsystem or pathway that their identifiers have in BiGG, VMH, KEGG or MetaCyc, so a group may be only a fragment of its pathway.

reaction | equation | compartment | EC | gene rule | PMID
DDPGA: 2-dehydro-3-deoxy-phosphogluconate aldolase | 4 Hydroxy 2 oxoglutarate C5H4O6 <=> Pyruvate + Glyoxylate | cytosol | 4.1.3.16, 4.1.3.42 | SGL_RS15700 | -
SPT_syn: Serine-glyoxilate aminotransferase | Glyoxylate + L-Serine <=> Glycine + Hydroxypyruvate | cytosol | 2.6.1.45 | SGL_RS11200 | -
FDH6pp: Formate Dehydrogenase (ferrocytochrome c6) (periplasm) | 2 Ferricytochrome c6 [periplasm] + Formate [cytosol] => H+ [cytosol] + CO2 [cytosol] + 2 Ferrocytochrome c6 [periplasm] | several | - | SGL_RS06885 | -